L-glutamine biosynthesis III in an organism or community that the file does not name
Subsystem of 180_genome (pavan-kumar-s/community_modelling), a genome-scale metabolic model of an organism or community that the file does not name. It holds 13 reactions and 5 genes.

- Phosphate + Pyruvate + ATP => PPi + 2 H+ + AMP + Phosphoenolpyruvate in the cytosol. ATP:pyruvate,phosphate phosphotransferase (EC 2.7.9.1), encoded by NODE_1_1656423_1658987.
- NH3 + ATP + L-Glutamate => Phosphate + H+ + ADP + L-Glutamine in the cytosol. L-Glutamate:ammonia ligase (ADP-forming) (EC 6.3.1.2), encoded by NODE_1_2146533_2147774.
- H2O + Acetyl-CoA + Oxaloacetate => H+ + CoA + Citrate in the cytosol. acetyl-CoA:oxaloacetate C-acetyltransferase (thioester-hydrolysing) (EC 2.3.3.16, 2.3.3.1, 4.1.3.7), encoded by NODE_1_97380_98741 or NODE_1_611161_609512.
- Citrate <=> Isocitrate in the cytosol. citrate hydroxymutase (EC 4.2.1.3, 4.2.1.4), encoded by NODE_1_1392746_1390590.
- NAD + Isocitrate => CO2 + NADH + 2-Oxoglutarate in the cytosol. Isocitrate:NAD+ oxidoreductase (decarboxylating) (EC 1.1.1.87, 1.1.1.286), no gene assigned.
- Isocitrate <=> H2O + cis-Aconitate in the cytosol. isocitrate hydro-lyase (cis-aconitate-forming) (EC 4.2.1.3, 4.2.1.4), encoded by NODE_1_1392746_1390590.
- Citrate <=> H2O + cis-Aconitate in the cytosol. citrate hydro-lyase (cis-aconitate-forming) (EC 4.2.1.3, 4.2.1.4), encoded by NODE_1_1392746_1390590.
- D-threo-Isocitric acid <=> H2O + cis-Aconitate in the cytosol. isocitrate hydro-lyase (cis-aconitate-forming) (EC 4.2.1.3, 4.2.1.4), encoded by NODE_1_1392746_1390590.
- D-erythro-Isocitric acid <=> H2O + cis-Aconitate in the cytosol. isocitrate hydro-lyase (cis-aconitate-forming) (EC 4.2.1.3, 4.2.1.4), encoded by NODE_1_1392746_1390590.
- Citrate <=> D-threo-Isocitric acid in the cytosol. citrate hydroxymutase (EC 4.2.1.3, 4.2.1.4), encoded by NODE_1_1392746_1390590.
- Citrate <=> D-erythro-Isocitric acid in the cytosol. citrate hydroxymutase (EC 4.2.1.3, 4.2.1.4), encoded by NODE_1_1392746_1390590.
- NH3 + ATP + Undecaprenyl-diphospho-N-acetylmuramoyl-(N-acetylglucosamine)-L-alanyl-D-glutamyl-L-lysyl-D-alanyl-D-alanine => Phosphate + H+ + ADP + Undecaprenyl-diphospho-N-acetylmuramoyl-(N-acetylglucosamine)-L-alanyl-D-glutaminyl-L-lysyl-D-alanyl-D-alanine in the cytosol. glutamine synthetase, putative (EC 6.3.1.2), encoded by NODE_1_2146533_2147774.
- NH3 + ATP + Undecaprenyl-diphospho-N-acetylmuramoyl--N-acetylglucosamine-L-ala-D-glu-meso-2-6-diaminopimeloyl-D-ala-D-ala => Phosphate + H+ + ADP + Undecaprenyl-diphospho-N-acetylmuramoyl-(N-acetylglucosamine)-L-alanyl-D-glutaminyl-meso-2,6-diaminopimeloyl-D-alanyl-D-alanine in the cytosol. glutamine synthetase, putative (EC 6.3.1.2), encoded by NODE_1_2146533_2147774.

Genes: NODE_1_1656423_1658987, NODE_1_2146533_2147774, NODE_1_97380_98741, NODE_1_611161_609512, NODE_1_1392746_1390590